maltose degradation in an organism or community that the file does not name
Subsystem of GCA_029023785.1 (dienerlab/2026_strain_course), a genome-scale metabolic model of an organism or community that the file does not name. It holds 4 reactions and 3 genes.

1. Maltose:phosphate 1-beta-D-glucosyltransferase (rxn01132_c0), EC 2.4.1.8
   Phosphate + Maltose -> D-Glucose + beta-D-Glucose 1-phosphate  (cytosol)
   Genes: CP118955_1_2326 or CP118955_1_353
   KEGG R01555, R06040; MetaNetX MNXR101717

2. beta-D-Glucose 1-phosphate 1,6-phosphomutase (rxn01967_c0), EC 5.4.2.6
   beta-D-Glucose 1-phosphate <-> beta-D-Glucose 6-phosphate  (cytosol)
   Genes: CP118955_1_352
   KEGG R02728; MetaNetX MNXR102549

3. Maltose:phosphate 1-beta-D-glucosyltransferase (rxn15222_c0), EC 2.4.1.8
   Phosphate + beta-Maltose -> beta-D-Glucose 1-phosphate + ALPHA-D-GLUCOSE  (cytosol)
   Genes: CP118955_1_2326 or CP118955_1_353

4. Maltose:phosphate 1-beta-D-glucosyltransferase (rxn15560_c0), EC 2.4.1.8
   Phosphate + Maltose -> beta-D-Glucose 1-phosphate + ALPHA-D-GLUCOSE  (cytosol)
   Genes: CP118955_1_2326 or CP118955_1_353